Succinivibrio_dextrinosolvens (ChildrenGutMicrobialGEMs): Propanoate metabolism
Organism: Succinivibrio dextrinosolvens
3 reactions.

1. Acetyl-CoA:formate C-acetyltransferase, EC 2.3.1.-
   CoA + 2-Oxobutyrate <=> Formate + Propionyl-CoA  (cytosol)

2. acetyl-CoA:phosphate acetyltransferase, EC 2.3.1.-
   H+ + Phosphate + Propionyl-CoA <=> CoA + Propionyl phosphate  (cytosol)

3. ATP:acetate phosphotransferase, EC 2.7.2.1
   H+ + ATP + Propionate <=> ADP + Propionyl phosphate  (cytosol)